Path2Models BMID000000142715: Caprolactam degradation
Organism: Desulfitobacterium dehalogenans (strain ATCC 51507 / DSM 9161 / JW/IU-DC1)
1 reaction and 4 genes.
The model assigns no subsystems; reactions are grouped by the KEGG pathway of their KEGG reaction, so a group may be only a fragment of its pathway. Arrows are two-way because the pipeline did not curate directions.

1. (S)-3-hydroxyacyl-CoA:NAD+ oxidoreductase (MNXR60328_i), EC 1.1.1.157, 1.1.1.35
   H(+) + NADH(2-) + 3-oxoadipyl-CoA(5-) ⇌ 3-hydroxyadipyl-CoA + NAD(+)  (intracellular)
   Genes: Desde_0805 or Desde_1770 or Desde_2315 or Desde_3605
   KEGG R06941